One subsystem of Pseudomonas_aeruginosa_KBase_DEMETER (hzauzqy/Exogenous-Nutrients), a genome-scale metabolic model of Pseudomonas aeruginosa: 134 reactions.

1. 1,5-Diaminopentane diffusion extracellular to periplasm
   1,5-Diaminopentane [extracellular space] <=> 1,5-Diaminopentane [periplasm]

2. 2-Hydroxyphenylacetate diffusion extracellular to periplasm
   2-Hydroxyphenylacetate [extracellular space] <=> 2-Hydroxyphenylacetate [periplasm]

3. (3,4-dihydroxyphenyl)acetate diffusion extracellular to periplasm
   (3,4-dihydroxyphenyl)acetate [extracellular space] <=> (3,4-dihydroxyphenyl)acetate [periplasm]

4. 4-Aminobutanoate diffusion extracellular to periplasm
   4-Aminobutanoate [extracellular space] <=> 4-Aminobutanoate [periplasm]

5. 4-hydroxybenzoate diffusion extracellular to periplasm
   4-hydroxybenzoate [extracellular space] <=> 4-hydroxybenzoate [periplasm]

6. acetoacetate diffusion extracellular to periplasm
   Acetoacetate [extracellular space] <=> Acetoacetate [periplasm]

7. acetaldehyde diffusion extracellular to periplasm
   Acetaldehyde [extracellular space] <=> Acetaldehyde [periplasm]

8. N-acetyl-D-glucosamine diffusion extracellular to periplasm
   N-acetyl-D-glucosamine [extracellular space] <=> N-acetyl-D-glucosamine [periplasm]

9. acetate diffusion extracellular to periplasm
   Acetate [extracellular space] <=> Acetate [periplasm]

10. Adenine diffusion extracellular to periplasm
   Adenine [extracellular space] <=> Adenine [periplasm]

11. Adenosylcobalamin diffusion extracellular to periplasm
   Adenosylcobalamin [extracellular space] <=> Adenosylcobalamin [periplasm]

12. D-alanine diffusion extracellular to periplasm
   D-alanine [extracellular space] <=> D-alanine [periplasm]

13. L-alanine diffusion extracellular to periplasm
   L-alanine [extracellular space] <=> L-alanine [periplasm]

14. Allantoin diffusion extracellular to periplasm
   Allantoin [extracellular space] <=> Allantoin [periplasm]

15. S-Adenosyl-L-methionine diffusion extracellular to periplasm
   S-Adenosyl-L-methionine [extracellular space] <=> S-Adenosyl-L-methionine [periplasm]

16. Arbutin diffusion extracellular to periplasm
   Arbutin [extracellular space] <=> Arbutin [periplasm]

17. L-arginine diffusion extracellular to periplasm
   L-arginine [extracellular space] <=> L-arginine [periplasm]

18. L-asparagine diffusion extracellular to periplasm
   L-asparagine [extracellular space] <=> L-asparagine [periplasm]

19. arsenite diffusion extracellular to periplasm
   arsenite [extracellular space] <=> arsenite [periplasm]

20. L-aspartate diffusion extracellular to periplasm
   L-aspartate [extracellular space] <=> L-aspartate [periplasm]

21. (R)-3-hydroxybutyrate diffusion extracellular to periplasm
   (R)-3-hydroxybutyrate [extracellular space] <=> (R)-3-hydroxybutyrate [periplasm]

22. Biotin diffusion extracellular to periplasm
   Biotin [extracellular space] <=> Biotin [periplasm]

23. butyrate diffusion extracellular to periplasm
   Butyrate [extracellular space] <=> Butyrate [periplasm]

24. benzoate diffusion extracellular to periplasm
   benzoate [extracellular space] <=> benzoate [periplasm]

25. calcium(2+) diffusion extracellular to periplasm, EC 3.6.3.8
   calcium(2+) [extracellular space] <=> calcium(2+) [periplasm]

26. Cob(I)alamin diffusion extracellular to periplasm
   Cob(I)alamin [extracellular space] <=> Cob(I)alamin [periplasm]

27. Cadmium diffusion extracellular to periplasm
   Cadmium [extracellular space] <=> Cadmium [periplasm]

28. L-cysteinylglycine diffusion extracellular to periplasm
   L-cysteinylglycine [extracellular space] <=> L-cysteinylglycine [periplasm]

29. Choline diffusion extracellular to periplasm
   Choline [extracellular space] <=> Choline [periplasm]

30. Citrate diffusion extracellular to periplasm
   Citrate [extracellular space] <=> Citrate [periplasm]

31. Chloride diffusion extracellular to periplasm
   Chloride [extracellular space] <=> Chloride [periplasm]

32. carbon dioxide diffusion extracellular to periplasm
   CO2 [extracellular space] <=> CO2 [periplasm]

33. Co2+ diffusion extracellular to periplasm
   Co2+ [extracellular space] <=> Co2+ [periplasm]

34. L-Carnitine diffusion extracellular to periplasm
   L-Carnitine [extracellular space] <=> L-Carnitine [periplasm]

35. cytosine diffusion extracellular to periplasm
   cytosine [extracellular space] <=> cytosine [periplasm]

36. Cu2+ diffusion extracellular to periplasm
   Cu2+ [extracellular space] <=> Cu2+ [periplasm]

37. L-cysteine diffusion extracellular to periplasm
   L-cysteine [extracellular space] <=> L-cysteine [periplasm]

38. Cytidine diffusion extracellular to periplasm
   Cytidine [extracellular space] <=> Cytidine [periplasm]

39. 2-deoxyadenosine diffusion extracellular to periplasm
   2-deoxyadenosine [extracellular space] <=> 2-deoxyadenosine [periplasm]

40. etha[c] diffusion extracellular to periplasm
   Ethanolamine [extracellular space] <=> Ethanolamine [periplasm]

41. ethanol diffusion extracellular to periplasm
   Ethanol [extracellular space] <=> Ethanol [periplasm]

42. Fe2+ diffusion extracellular to periplasm
   Fe2+ [extracellular space] <=> Fe2+ [periplasm]

43. Fe3+ diffusion extracellular to periplasm
   Fe3+ [extracellular space] <=> Fe3+ [periplasm]

44. Folate diffusion extracellular to periplasm
   Folate [extracellular space] <=> Folate [periplasm]

45. D-Fructose diffusion extracellular to periplasm
   D-Fructose [extracellular space] <=> D-Fructose [periplasm]

46. Fumarate diffusion extracellular to periplasm
   Fumarate [extracellular space] <=> Fumarate [periplasm]

47. galactitol diffusion extracellular to periplasm
   galactitol [extracellular space] <=> galactitol [periplasm]

48. D-Glucosamine diffusion extracellular to periplasm
   D-Glucosamine [extracellular space] <=> D-Glucosamine [periplasm]

49. glycolaldehyde diffusion extracellular to periplasm
   glycolaldehyde [extracellular space] <=> glycolaldehyde [periplasm]

50. D-gluconate diffusion extracellular to periplasm
   D-gluconate [extracellular space] <=> D-gluconate [periplasm]

51. D-glucose diffusion extracellular to periplasm
   D-glucose [extracellular space] <=> D-glucose [periplasm]

52. L-glutamine diffusion extracellular to periplasm
   L-glutamine [extracellular space] <=> L-glutamine [periplasm]

53. L-glutamate diffusion extracellular to periplasm
   L-glutamate [extracellular space] <=> L-glutamate [periplasm]

54. glycine betaine diffusion extracellular to periplasm
   glycine betaine [extracellular space] <=> glycine betaine [periplasm]

55. Glycerol 3-phosphate diffusion extracellular to periplasm
   Glycerol 3-phosphate [extracellular space] <=> Glycerol 3-phosphate [periplasm]

56. Glycerol diffusion extracellular to periplasm
   Glycerol [extracellular space] <=> Glycerol [periplasm]

57. Glycine diffusion extracellular to periplasm
   Glycine [extracellular space] <=> Glycine [periplasm]

58. Guanosine diffusion extracellular to periplasm
   Guanosine [extracellular space] <=> Guanosine [periplasm]

59. Water diffusion extracellular to periplasm
   H2O [extracellular space] <=> H2O [periplasm]

60. Hydrogen diffusion extracellular to periplasm
   Hydrogen [extracellular space] <=> Hydrogen [periplasm]

61. Malonate diffusion extracellular to periplasm
   Malonate [extracellular space] <=> Malonate [periplasm]

62. Hexadecanoate (n-C16:0) diffusion extracellular to periplasm
   Hexadecanoate (n-C16:0) [extracellular space] <=> Hexadecanoate (n-C16:0) [periplasm]

63. Hg2+ diffusion extracellular to periplasm
   Hg2+ [extracellular space] <=> Hg2+ [periplasm]

64. L-histidine diffusion extracellular to periplasm
   L-histidine [extracellular space] <=> L-histidine [periplasm]

65. proton diffusion extracellular to periplasm
   H+ [extracellular space] <=> H+ [periplasm]

66. L-isoleucine diffusion extracellular to periplasm
   L-isoleucine [extracellular space] <=> L-isoleucine [periplasm]

67. Inosine diffusion extracellular to periplasm
   Inosine [extracellular space] <=> Inosine [periplasm]

68. potassium diffusion extracellular to periplasm
   potassium [extracellular space] <=> potassium [periplasm]

69. D-lactate diffusion extracellular to periplasm
   D-lactate [extracellular space] <=> D-lactate [periplasm]

70. L-lactate diffusion extracellular to periplasm
   L-lactate [extracellular space] <=> L-lactate [periplasm]

71. L-leucine diffusion extracellular to periplasm
   L-leucine [extracellular space] <=> L-leucine [periplasm]

72. L-lysine diffusion extracellular to periplasm
   L-lysine [extracellular space] <=> L-lysine [periplasm]

73. Maltose diffusion extracellular to periplasm
   Maltose [extracellular space] <=> Maltose [periplasm]

74. D-malate diffusion extracellular to periplasm
   D-Malate [extracellular space] <=> D-Malate [periplasm]

75. (S)-malate(2-) diffusion extracellular to periplasm
   L-malate [extracellular space] <=> L-malate [periplasm]

76. D-Mannose diffusion extracellular to periplasm
   D-Mannose [extracellular space] <=> D-Mannose [periplasm]

77. methanol diffusion extracellular to periplasm
   methanol [extracellular space] <=> methanol [periplasm]

78. L-methionine-R-sulfoxide diffusion extracellular to periplasm
   L-methionine-R-sulfoxide [extracellular space] <=> L-methionine-R-sulfoxide [periplasm]

79. L-Methionine Sulfoxide diffusion extracellular to periplasm
   L-Methionine Sulfoxide [extracellular space] <=> L-Methionine Sulfoxide [periplasm]

80. D-Methionine diffusion extracellular to periplasm
   D-Methionine [extracellular space] <=> D-Methionine [periplasm]

81. L-methionine diffusion extracellular to periplasm
   L-methionine [extracellular space] <=> L-methionine [periplasm]

82. magnesium diffusion extracellular to periplasm
   magnesium [extracellular space] <=> magnesium [periplasm]

83. Mn2+ diffusion extracellular to periplasm
   Mn2+ [extracellular space] <=> Mn2+ [periplasm]

84. D-Mannitol diffusion extracellular to periplasm
   D-Mannitol [extracellular space] <=> D-Mannitol [periplasm]

85. Nitrous oxide diffusion extracellular to periplasm
   Nitrous oxide [extracellular space] <=> Nitrous oxide [periplasm]

86. Nitrogen diffusion extracellular to periplasm
   Nitrogen [extracellular space] <=> Nitrogen [periplasm]

87. Sodium diffusion extracellular to periplasm
   Sodium [extracellular space] <=> Sodium [periplasm]

88. Nicotinate diffusion extracellular to periplasm
   Nicotinate [extracellular space] <=> Nicotinate [periplasm]

89. Ammonium diffusion extracellular to periplasm
   Ammonium [extracellular space] <=> Ammonium [periplasm]

90. nickel diffusion extracellular to periplasm
   nickel [extracellular space] <=> nickel [periplasm]

91. NMN diffusion extracellular to periplasm
   NMN [extracellular space] <=> NMN [periplasm]

92. Nitrite diffusion extracellular to periplasm
   Nitrite [extracellular space] <=> Nitrite [periplasm]

93. Nitrate diffusion extracellular to periplasm
   Nitrate [extracellular space] <=> Nitrate [periplasm]

94. Nitric oxide diffusion extracellular to periplasm
   Nitric oxide [extracellular space] <=> Nitric oxide [periplasm]

95. O2 diffusion extracellular to periplasm
   O2 [extracellular space] <=> O2 [periplasm]

96. octadecanoate (n-C18:0) diffusion extracellular to periplasm
   octadecanoate (n-C18:0) [extracellular space] <=> octadecanoate (n-C18:0) [periplasm]

97. Ornithine diffusion extracellular to periplasm
   Ornithine [extracellular space] <=> Ornithine [periplasm]

98. oxalate(2-) diffusion extracellular to periplasm
   oxalate(2-) [extracellular space] <=> oxalate(2-) [periplasm]

99. Lead diffusion extracellular to periplasm
   Lead [extracellular space] <=> Lead [periplasm]

100. Protoheme diffusion extracellular to periplasm
   Protoheme [extracellular space] <=> Protoheme [periplasm]

101. L-phenylalanine diffusion extracellular to periplasm
   L-phenylalanine [extracellular space] <=> L-phenylalanine [periplasm]

102. hydrogenphosphate diffusion extracellular to periplasm
   phosphate [extracellular space] <=> phosphate [periplasm]

103. (R)-Pantothenate diffusion extracellular to periplasm
   (R)-Pantothenate [extracellular space] <=> (R)-Pantothenate [periplasm]

104. Diphosphate diffusion extracellular to periplasm
   Diphosphate [extracellular space] <=> Diphosphate [periplasm]

105. L-proline diffusion extracellular to periplasm
   L-proline [extracellular space] <=> L-proline [periplasm]

106. Putrescine diffusion extracellular to periplasm
   Putrescine [extracellular space] <=> Putrescine [periplasm]

107. Pyridoxal diffusion extracellular to periplasm
   Pyridoxal [extracellular space] <=> Pyridoxal [periplasm]

108. Ubiquinone-8 diffusion extracellular to periplasm
   Ubiquinone-8 [extracellular space] <=> Ubiquinone-8 [periplasm]

109. Riboflavin diffusion extracellular to periplasm
   Riboflavin [extracellular space] <=> Riboflavin [periplasm]

110. D-ribose diffusion extracellular to periplasm
   D-ribose [extracellular space] <=> D-ribose [periplasm]

111. Salicin diffusion extracellular to periplasm
   Salicin [extracellular space] <=> Salicin [periplasm]

112. D-glucitol diffusion extracellular to periplasm
   D-glucitol [extracellular space] <=> D-glucitol [periplasm]

113. D-serine diffusion extracellular to periplasm
   D-serine [extracellular space] <=> D-serine [periplasm]

114. L-serine diffusion extracellular to periplasm
   L-serine [extracellular space] <=> L-serine [periplasm]

115. Siroheme diffusion extracellular to periplasm
   Siroheme [extracellular space] <=> Siroheme [periplasm]

116. sulfate diffusion extracellular to periplasm
   sulfate [extracellular space] <=> sulfate [periplasm]

117. Spermidine diffusion extracellular to periplasm
   Spermidine [extracellular space] <=> Spermidine [periplasm]

118. Succinate diffusion extracellular to periplasm
   Succinate [extracellular space] <=> Succinate [periplasm]

119. Sucrose diffusion extracellular to periplasm
   Sucrose [extracellular space] <=> Sucrose [periplasm]

120. Taurine diffusion extracellular to periplasm
   Taurine [extracellular space] <=> Taurine [periplasm]

121. Thiamin diffusion extracellular to periplasm
   Thiamin [extracellular space] <=> Thiamin [periplasm]

122. L-threonine diffusion extracellular to periplasm
   L-threonine [extracellular space] <=> L-threonine [periplasm]

123. Thymidine diffusion extracellular to periplasm
   Thymidine [extracellular space] <=> Thymidine [periplasm]

124. Trehalose diffusion extracellular to periplasm
   Trehalose [extracellular space] <=> Trehalose [periplasm]

125. L-tryptophan diffusion extracellular to periplasm
   L-tryptophan [extracellular space] <=> L-tryptophan [periplasm]

126. thiosulfate(2-) diffusion extracellular to periplasm
   thiosulfate(2-) [extracellular space] <=> thiosulfate(2-) [periplasm]

127. tetradecanoate (n-C14:0) diffusion extracellular to periplasm
   tetradecanoate (n-C14:0) [extracellular space] <=> tetradecanoate (n-C14:0) [periplasm]

128. L-tyrosine diffusion extracellular to periplasm
   L-tyrosine [extracellular space] <=> L-tyrosine [periplasm]

129. uracil diffusion extracellular to periplasm
   uracil [extracellular space] <=> uracil [periplasm]

130. Urea diffusion extracellular to periplasm
   Urea [extracellular space] <=> Urea [periplasm]

131. Uridine diffusion extracellular to periplasm
   Uridine [extracellular space] <=> Uridine [periplasm]

132. L-valine diffusion extracellular to periplasm
   L-valine [extracellular space] <=> L-valine [periplasm]

133. Xanthine diffusion extracellular to periplasm
   Xanthine [extracellular space] <=> Xanthine [periplasm]

134. Zinc diffusion extracellular to periplasm
   Zinc [extracellular space] <=> Zinc [periplasm]

Subsystem: Transport, periplasmatic